EMBL GEMs Helicobacter winghamensis ATCC BAA 430: Tyrosine, Tryptophan, and Phenylalanine Metabolism
Organism: Helicobacter winghamensis ATCC BAA 430
19 reactions and 19 genes.
The model file names no subsystems; reactions are grouped by the subsystem or pathway that their identifiers have in BiGG, VMH, KEGG or MetaCyc, so a group may be only a fragment of its pathway.

1. 3-deoxy-D-arabino-heptulosonate 7-phosphate synthetase (DDPA), EC 2.5.1.54
   D-Erythrose 4-phosphate + H2O + Phosphoenolpyruvate -> 2-Dehydro-3-deoxy-D-arabino-heptonate 7-phosphate + Phosphate  (cytosol)
   Genes: WP_006803177.1

2. 3-dehydroquinate synthase (DHQS), EC 4.2.3.4
   2-Dehydro-3-deoxy-D-arabino-heptonate 7-phosphate -> 3-Dehydroquinate + Phosphate  (cytosol)
   Genes: WP_006801727.1

3. 3-dehydroquinate dehydratase, irreversible (DHQTi), EC 4.2.1.10
   3-Dehydroquinate -> 3-Dehydroshikimate + H2O  (cytosol)
   Genes: WP_006802224.1

4. Shikimate dehydrogenase (SHK3Dr), EC 1.1.1.282
   3-Dehydroshikimate + H+ + NADPH <-> NADP+ + Shikimate  (cytosol)
   Genes: WP_006803280.1

5. Shikimate kinase (SHKK), EC 2.7.1.71
   ATP + Shikimate -> ADP + H+ + Shikimate 5-phosphate  (cytosol)
   Genes: WP_006802008.1

6. 3-phosphoshikimate 1-carboxyvinyltransferase (PSCVT), EC 2.5.1.19
   Phosphoenolpyruvate + Shikimate 5-phosphate <-> 5-O-(1-Carboxyvinyl)-3-phosphoshikimate + Phosphate  (cytosol)
   Genes: WP_006802638.1

7. Chorismate synthase (CHORS), EC 4.2.3.5
   5-O-(1-Carboxyvinyl)-3-phosphoshikimate -> Chorismate + Phosphate  (cytosol)
   Genes: WP_006803149.1

8. Anthranilate synthase (ANS), EC 4.1.3.27
   Chorismate + L-Glutamine -> Anthranilate + L-Glutamate + H+ + Pyruvate  (cytosol)
   Genes: WP_006801707.1 or WP_006803033.1

9. Anthranilate phosphoribosyltransferase (ANPRT), EC 2.4.2.18
   Anthranilate + 5-Phospho-alpha-D-ribose 1-diphosphate -> Diphosphate + N-(5-Phospho-D-ribosyl)anthranilate  (cytosol)
   Genes: WP_006803033.1

10. Phosphoribosylanthranilate isomerase (irreversible) (PRAIi), EC 5.3.1.24
   N-(5-Phospho-D-ribosyl)anthranilate -> 1-(2-Carboxyphenylamino)-1-deoxy-D-ribulose 5-phosphate  (cytosol)
   Genes: WP_006803034.1

11. Indole-3-glycerol-phosphate synthase (IGPS), EC 4.1.1.48
   1-(2-Carboxyphenylamino)-1-deoxy-D-ribulose 5-phosphate + H+ -> C'-(3-Indolyl)-glycerol 3-phosphate + CO2 + H2O  (cytosol)
   Genes: WP_006801707.1 or WP_006803034.1

12. Tryptophan synthase (indoleglycerol phosphate) (TRPS1), EC 4.2.1.20
   C'-(3-Indolyl)-glycerol 3-phosphate + L-Serine -> Glyceraldehyde 3-phosphate + H2O + L-Tryptophan  (cytosol)
   Genes: WP_006803031.1 or (WP_006802690.1 and WP_006803030.1) or (WP_006803030.1 and WP_006803031.1)

13. Tryptophan synthase (indoleglycerol phosphate) (TRPS3), EC 4.2.1.20
   C'-(3-Indolyl)-glycerol 3-phosphate -> Glyceraldehyde 3-phosphate + Indole  (cytosol)
   Genes: WP_006803030.1

14. Tryptophan synthase (indole) (TRPS2), EC 4.2.1.20
   Indole + L-Serine -> H2O + L-Tryptophan  (cytosol)
   Genes: WP_006802690.1 or WP_006803031.1

15. Phenylalanine transaminase (PHETA1), EC 2.6.1.9
   2-Oxoglutarate + L-Phenylalanine <-> L-Glutamate + Phenylpyruvate  (cytosol)
   Genes: WP_006801811.1 or WP_006802116.1 or WP_006802538.1 or WP_006802752.1

16. Tyrosine transaminase (TYRTA), EC 2.6.1.1, 2.6.1.5, 2.6.1.57
   2-Oxoglutarate + L-Tyrosine <-> 3-(4-Hydroxyphenyl)pyruvate + L-Glutamate  (cytosol)
   Genes: WP_006801811.1 or WP_006802116.1 or WP_006802538.1

17. Chorismate mutase (CHORM), EC 5.4.99.5
   Chorismate -> Prephenate  (cytosol)
   Genes: WP_006803237.1

18. Prephenate dehydrogenase (PPND), EC 1.3.1.12
   NAD+ + Prephenate -> 3-(4-Hydroxyphenyl)pyruvate + CO2 + NADH  (cytosol)
   Genes: WP_006802171.1

19. Prephenate dehydratase (PPNDH), EC 4.2.1.91
   H+ + Prephenate -> CO2 + H2O + Phenylpyruvate  (cytosol)
   Genes: WP_006803237.1

Genes: WP_006803033.1, WP_006801707.1, WP_006803237.1, WP_006803149.1, WP_006803177.1, WP_006801727.1, WP_006802224.1, WP_006803034.1, WP_006801811.1, WP_006802116.1, WP_006802538.1, WP_006802752.1, WP_006802171.1, WP_006802638.1, WP_006803280.1, WP_006802008.1, WP_006803031.1, WP_006802690.1, WP_006803030.1